Pathway: Cationic antimicrobial peptide (CAMP) resistance - Alteromonas macleodii ATCC 27126
KEGG pathway amac01503
Organism: Alteromonas macleodii ATCC 27126 (Prokaryotes > Bacteria > other Gammaproteobacteria > Alteromonas)
Derived from the reference map by orthology, which does not show that the pathway is active here.
Class: Human Diseases > Drug resistance: antimicrobial

[Interactions and regulation (reference wiring, genes placed by orthology)]
  C18G peptide activates MASE_06430 [phoQ].
  MASE_06430 [phoQ] activates MASE_06435 [phoP].
  MASE_05110 [sapA] binds MASE_05105 [sapB].
  MASE_01855 [cpxA] activates MASE_01850 [cpxR].
  MASE_01850 [cpxR] induces expression of MASE_17820 [amiABC], MASE_02845 [dsbA] and MASE_02715 [PPIA].
  MASE_05095 [sapD] binds MASE_05105 [sapB].
  MASE_05090 [sapF] binds MASE_05100 [sapC].
  MASE_00625 [acrA] group (MASE_00625 [acrA], MASE_02915 [acrA], MASE_03615 [acrA], MASE_05890 [acrA], MASE_10640 [acrA], MASE_17935 [acrA]) binds MASE_00630 [acrB] group (MASE_00630 [acrB], MASE_02920 [acrB], MASE_05885 [acrB], MASE_10645 [acrB], MASE_17940 [acrB]).
  The complex of MASE_00625 [acrA] group + MASE_00630 [acrB] group binds MASE_02630 [tolC].
  MASE_04495 [lpxA] activates KDO2-lipid A.

[Genes]
  MASE_06430: sensor histidine kinase [K07637; EC 2.7.13.3]
  MASE_06435: response regulator in two-component regulatory system with PhoQ [K07660]
  MASE_03595: sulfatase [K03760; EC 2.7.8.43]
  MASE_05110: putative ABC transporter periplasmic peptide-binding protein [K19226]
  MASE_05105: peptide ABC transporter membrane protein [K19227]
  MASE_05100: peptide ABC transporter membrane protein [K19228]
  MASE_05095: putative peptide ABC transporter ATP-binding protein [K19229]
  MASE_05090: peptide ABC transporter ATP-binding protein [K19230]
  MASE_01855: putative sensor histidine kinase protein [K07640; EC 2.7.13.3]
  MASE_01850: transcriptional regulatory protein CpxR [K07662]
  MASE_17820: N-acetylmuramoyl-L-alanine amidase [K01448; EC 3.5.1.28]
  MASE_02845: thiol:disulfide interchange protein DsbA [K03673; EC 1.8.4.15]
  MASE_02715: peptidyl-prolyl cis-trans isomerase A [K03767; EC 5.2.1.8]
  MASE_00625: acriflavine resistance protein a [K03585]
  MASE_02915: HlyD family secretion protein [K03585]
  MASE_03615: secretion protein HlyD [K03585]
  MASE_05890: RND family efflux system membrane fusion protein [K03585]
  MASE_10640: HlyD family secretion protein [K03585]
  MASE_17935: RND family efflux transporter MFP subunit [K03585]
  MASE_00630: acriflavine resistance protein B [K18138]
  MASE_02920: RND family efflux transporter [K18138]
  MASE_05885: RND family efflux transporter [K18138]
  MASE_10645: AcrB/AcrD/AcrF family protein [K18138]
  MASE_17940: AcrB/AcrD/AcrF family protein [K18138]
  MASE_02630: outer membrane channel protein [K12340]
  MASE_04495: UDP-N-acetylglucosamine acyltransferase [K00677; EC 2.3.1.129]
